De Novo Triacylglycerol Biosynthesis TG(14:1(9Z)/18:4(6Z,9Z,12Z,15Z)/20:0) (SMP0095867, PW096890)

Organism: Drosophila melanogaster
Category: Metabolic

Description
A triglyceride (TG, triacylglycerol, TAG, or triacylglyceride) is an ester derived from glycerol and three fatty acids. Triglycerides are the main constituents of body fat in humans and other animals, as well as vegetable fat (Wikipedia). De novo biosynthesis of triglycerides is also known as the phosphatidic acid pathway. All membrane-localized enzymes are coloured dark green in the image. First, dihydroxyacetone phosphate (or glycerone phosphate) from glycolysis is used by the cytoplasmic enzyme glycerol-3-phosphate dehydrogenase [NAD(+)] to synthesize sn-glycerol 3-phosphate. Second, the mitochondrial outer membrane enzyme glycerol-3-phosphate acyltransferase esterifies an acyl-group to the sn-1 position of sn-glycerol 3-phosphate to form 1-acyl-sn-glycerol 3-phosphate (lysophosphatidic acid or LPA). The next three steps are localized to the endoplasmic reticulum membrane. The enzyme 1-acyl-sn-glycerol-3-phosphate acyltransferase converts LPA into phosphatidic acid (1,2-diacyl-sn-glycerol 3-phosphate) by esterifying an acyl-group to the sn-2 position of the glycerol backbone. Next, phosphatidate phosphatase catalyzes the conversion of phosphatidic acid into diacylglycerol. Last, the enzyme diacylglycerol O-acyltransferase synthesizes triacylglycerol from diacylglycerol and a fatty acyl-CoA.

Proteins
Putative phosphatidate phosphatase (wun, Q9V576); BcDNA.GH07066 (mino, Q9Y137); O-acyltransferase (CG8112, Q8MYW9); 1-acyl-sn-glycerol-3-phosphate acyltransferase (Agpat1, Q9VYJ4); Glycerol-3-phosphate dehydrogenase [NAD(+)], cytoplasmic (Gpdh, Q9VML0)

Metabolites
Coenzyme A; DG(14:1(9Z)/18:4(6Z,9Z,12Z,15Z)/0:0); Dihydroxyacetone phosphate; Eicosanoyl-CoA; Glycerol 3-phosphate; Hydrogen Ion; LPA(14:1(9Z)/0:0); Myristoleoyl-CoA; NAD; NADH; PA(14:1(9Z)/18:4(6Z,9Z,12Z,15Z)); Phosphate; Stearidonoyl-CoA; TG(14:1(9Z)/18:4(6Z,9Z,12Z,15Z)/20:0); Water

Reactions
1. NADH + Dihydroxyacetone phosphate + Hydrogen Ion => NAD + Glycerol 3-phosphate; catalyst: Glycerol-3-phosphate dehydrogenase [NAD(+)], cytoplasmic (Gpdh)
2. Myristoleoyl-CoA + Glycerol 3-phosphate => Coenzyme A + LPA(14:1(9Z)/0:0); catalyst: BcDNA.GH07066 (mino)
3. Transport: LPA(14:1(9Z)/0:0) [Mitochondrial Outer Membrane] => LPA(14:1(9Z)/0:0) [Endoplasmic Reticulum Membrane]
4. LPA(14:1(9Z)/0:0) + Stearidonoyl-CoA => Coenzyme A + PA(14:1(9Z)/18:4(6Z,9Z,12Z,15Z)); catalyst: 1-acyl-sn-glycerol-3-phosphate acyltransferase (Agpat1)
5. Water + PA(14:1(9Z)/18:4(6Z,9Z,12Z,15Z)) => DG(14:1(9Z)/18:4(6Z,9Z,12Z,15Z)/0:0) + Phosphate; catalyst: Phosphatidate phosphatase (wun)
6. Eicosanoyl-CoA + DG(14:1(9Z)/18:4(6Z,9Z,12Z,15Z)/0:0) => Coenzyme A + TG(14:1(9Z)/18:4(6Z,9Z,12Z,15Z)/20:0); catalyst: O-acyltransferase (CG8112)

Linked pathways
Glycolysis via Dihydroxyacetone phosphate